AGORA2 Escherichia coli KTE34: Fatty acid oxidation
Organism: Escherichia coli KTE34
21 reactions and 21 genes.

1. acetyl-CoA C-acyltransferase (butanoyl-CoA) (r) (ACACT2r), EC 2.3.1.16
   Acetyl-CoA + Butanoyl-CoA ⇌ 3-Oxohexanoyl-CoA + CoA  (cytosol)
   Genes: (WP_000531952.1 or WEY_RS08505 or WEY_RS17230 or WP_000438725.1 or WEY_RS00795) or (WEY_RS17230 or WEY_RS08505 or WP_000656030.1 or WEY_RS00795 or WP_000786547.1 or WEY_RS06255)

2. acetyl-CoA C-acyltransferase (hexanoyl-CoA) (r) (ACACT3r), EC 2.3.1.16
   Acetyl-CoA + Hexanoyl-CoA (n-C6:0CoA) ⇌ 3-Oxooctanoyl-CoA + CoA  (cytosol)
   Genes: WP_000531952.1 or WP_000438725.1 or WEY_RS00795 or WEY_RS08505 or WEY_RS17230

3. acetyl-CoA C-acyltransferase (octanoyl-CoA) (r) (ACACT4r), EC 2.3.1.16
   Acetyl-CoA + Octanoyl-CoA (n-C8:0CoA) ⇌ 3-Oxodecanoyl-CoA + CoA  (cytosol)
   Genes: WP_000531952.1 or WEY_RS00795 or WP_000438725.1 or WEY_RS17230 or WEY_RS08505

4. acetyl-CoA C-acyltransferase (decanoyl-CoA) (r) (ACACT5r), EC 2.3.1.16
   Acetyl-CoA + Decanoyl-CoA (n-C10:0CoA) ⇌ 3-Oxododecanoyl-CoA + CoA  (cytosol)
   Genes: WEY_RS17230 or WEY_RS08505 or WEY_RS00795 or WP_000438725.1 or WP_000531952.1

5. acetyl-CoA C-acyltransferase (dodecanoyl-CoA) (r) (ACACT6r), EC 2.3.1.16
   Acetyl-CoA + Dodecanoyl-CoA (n-C12:0CoA) ⇌ 3-Oxotetradecanoyl-CoA + CoA  (cytosol)
   Genes: WP_000531952.1 or WP_000438725.1 or WEY_RS00795 or WEY_RS08505 or WEY_RS17230

6. acetyl-CoA C-acyltransferase (tetradecanoyl-CoA) (r) (ACACT7r), EC 2.3.1.16
   Acetyl-CoA + Tetradecanoyl-CoA (n-C14:0CoA) ⇌ 3-oxopalmitoyl-CoA(4-) + CoA  (cytosol)
   Genes: WEY_RS08505 or WEY_RS17230 or WEY_RS00795 or WP_000438725.1 or WP_000531952.1

7. O-Acylcarnitine acylhydrolase (ACAH)
   H2O + O-Acylcarnitine ⇌ R total + L-Carnitine + H+  (cytosol)
   Genes: WEY_RS08825 or WP_000815435.1

8. crotonobetainyl-CoA: carnitine CoA transferase (CRNCBCT), EC 2.8.3.21
   L-Carnitine + crotonobetainyl-CoA ⇌ L-Carnitinyl-CoA + crotonobetaine  (cytosol)
   Genes: WEY_RS20475

9. Butyrobetainyl-CoA conversion to crotonobetainyl-CoA (BBTCOAOX)
   gamma-butyrobetainyl-CoA + NAD+ ⇌ crotonobetainyl-CoA + H+ + NADH  (cytosol)

10. Acylcoa Hydrolase, Cis, Cis-11, 14-Eicosadienoyl Coenzyme A (CE4843HYDc)
   cis,cis-11,14-eicosadienoyl-CoA + H2O → CoA + Cis,Cis-11,14-Eicosadienoic Acid + H+  (cytosol)
   Genes: WEY_RS19190 or WEY_RS16880

11. (13Z,16Z)-Docosadi-13,16-enoyl-CoA hydrolase (DCOAH)
   (13Z,16Z)-Docosadi-13,16-enoyl-CoA + H2O ⇌ CoA + 13,16-Docosadienoic acid + 2 H+  (cytosol)
   Genes: WEY_RS16880 or WEY_RS19190

12. fatty-acyl-ACP hydrolase (FA80ACPHi), EC 3.1.2.21
   H2O + Octanoyl-ACP (n-C8:0ACP) → acyl carrier protein + H+ + octanoate (n-C8:0)  (cytosol)
   Genes: WEY_RS16880 or WEY_RS19190

13. Acetyl Coenzyme A Acp Transacylase (ACOATA), EC 2.3.1.38
   acyl carrier protein + Acetyl-CoA ⇌ Acetyl-ACP + CoA  (cytosol)
   Genes: WEY_RS10825 and WEY_RS10805

14. fatty-acyl-ACP hydrolase (FAACPH)
   Decanoyl-ACP (n-C10:0ACP) + H2O ⇌ acyl carrier protein + caprate + H+  (cytosol)
   Genes: WEY_RS16880 or WEY_RS19190

15. Malonyl Coenzyme A-Acp Transacylase (MCOATA), EC 2.3.1.85
   acyl carrier protein + Malonyl-CoA ⇌ CoA + Malonyl-[acyl-carrier protein]  (cytosol)
   Genes: WEY_RS10810

16. (3S)-3-Hydroxyacyl-CoA:NAD+ oxidoreductase (HACLCOAOR)
   (S)-3-Hydroxyacyl-CoA + NAD+ ⇌ 3-Oxoacyl-CoA + H+ + NADH  (cytosol)
   Genes: WEY_RS00790 or WEY_RS08510

17. Palmitoyl Coenzyme A Hydrolase (HMR_0366), EC 3.1.2.2
   clupanodonyl CoA + H2O → clupanodonic acid + CoA + H+  (cytosol)
   Genes: WEY_RS19190 or WEY_RS16880

18. Palmitoyl Coenzyme A Hydrolase (HMR_0382), EC 3.1.2.2
   11Z,14Z,17Z-Eicosatrienoyl Coenzyme A + H2O → 11,14,17-Eicosatrienoic acid + CoA + H+  (cytosol)
   Genes: WEY_RS19190 or WEY_RS16880

19. Palmitoyl Coenzyme A Hydrolase (HMR_0414), EC 3.1.2.2
   adrenyl coenzyme A + H2O → adrenic acid + CoA + H+  (cytosol)
   Genes: WEY_RS19190 or WEY_RS16880

20. Palmitoyl-CoA:retinol O-acyltransferase (PCOAAT)
   O2 + Palmitoyl-CoA (n-C16:0CoA) + All-trans-Retinol → Retinyl Palmitate + CoA + H2O  (cytosol)
   Genes: WP_016230871.1 or WEY_RS17595

21. (5-Glutamyl)-Peptide:Amino-Acid 5-Glutamyltransferase Arachidonic Acid Metabolism (r0641), EC 3.4.19.14
   H2O + leukotriene C4(2-) ⇌ L-glutamate + Leukotriene D4  (cytosol)
   Genes: WP_000513775.1

Genes: WP_000531952.1, WEY_RS08505, WEY_RS17230, WP_000438725.1, WEY_RS00795, WP_000656030.1, WP_000786547.1, WEY_RS06255, WEY_RS08825, WP_000815435.1, WEY_RS10825, WEY_RS10805, WEY_RS19190, WEY_RS16880, WEY_RS20475, WEY_RS00790, WEY_RS08510, WEY_RS10810, WP_016230871.1, WEY_RS17595, WP_000513775.1